Metabolic pathways - Micrococcus sp. KBS0714 (part 2 of 6)
KEGG pathway mick01100
Organism: Micrococcus sp. KBS0714 (Prokaryotes > Bacteria > Actinomycetota > Micrococcus)
Projected from a reference pathway through KEGG orthologs, so not all of it need apply to this organism.

## C5 isoprenoid biosynthesis, non-mevalonate pathway (module M00096, complete in this genome)
Step 3: 2-C-Methyl-D-erythritol 4-phosphate <=> 4-(Cytidine 5'-diphospho)-2-C-methyl-D-erythritol. 2-C-Methyl-D-erythritol 4-phosphate + CTP <=> 4-(Cytidine 5'-diphospho)-2-C-methyl-D-erythritol + Diphosphate (R05633, EC 2.7.7.60). Catalysed by 2-C-methyl-D-erythritol 4-phosphate cytidylyltransferase / 2-C-methyl-D-erythritol 2,4-cyclodiphosphate synthase: B1A86_00001600.
Step 4: 4-(Cytidine 5'-diphospho)-2-C-methyl-D-erythritol <=> 2-Phospho-4-(cytidine 5'-diphospho)-2-C-methyl-D-erythritol. 4-(Cytidine 5'-diphospho)-2-C-methyl-D-erythritol + ATP <=> 2-Phospho-4-(cytidine 5'-diphospho)-2-C-methyl-D-erythritol + ADP (R05634, EC 2.7.1.148). Catalysed by 4-diphosphocytidyl-2-C-methyl-D-erythritol kinase: B1A86_00002455.
Step 5: 2-Phospho-4-(cytidine 5'-diphospho)-2-C-methyl-D-erythritol <=> 2-C-Methyl-D-erythritol 2,4-cyclodiphosphate. 2-Phospho-4-(cytidine 5'-diphospho)-2-C-methyl-D-erythritol <=> 2-C-Methyl-D-erythritol 2,4-cyclodiphosphate + CMP (R05637, EC 4.6.1.12). Catalysed by 2-C-methyl-D-erythritol 4-phosphate cytidylyltransferase / 2-C-methyl-D-erythritol 2,4-cyclodiphosphate synthase: B1A86_00001600.
Step 6: 2-C-Methyl-D-erythritol 2,4-cyclodiphosphate <=> 1-Hydroxy-2-methyl-2-butenyl 4-diphosphate. 2-C-Methyl-D-erythritol 2,4-cyclodiphosphate + 2 Reduced ferredoxin <=> 1-Hydroxy-2-methyl-2-butenyl 4-diphosphate + H2O + 2 Oxidized ferredoxin (R08689, EC 1.17.7.1). Catalysed by (E)-4-hydroxy-3-methylbut-2-enyl-diphosphate synthase: ispG (B1A86_00003360). Alternatively: 1-Hydroxy-2-methyl-2-butenyl 4-diphosphate + H2O + Oxidized flavodoxin <=> 2-C-Methyl-D-erythritol 2,4-cyclodiphosphate + Reduced flavodoxin (R10859, EC 1.17.7.3). Catalysed by (E)-4-hydroxy-3-methylbut-2-enyl-diphosphate synthase: ispG.
Step 7: 1-Hydroxy-2-methyl-2-butenyl 4-diphosphate <=> Isopentenyl diphosphate. 1-Hydroxy-2-methyl-2-butenyl 4-diphosphate + 2 Reduced ferredoxin + 2 H+ <=> Isopentenyl diphosphate + 2 Oxidized ferredoxin + H2O (R05884, EC 1.17.7.4). Catalysed by 4-hydroxy-3-methylbut-2-en-1-yl diphosphate reductase: B1A86_00008140.
Step 8: Isopentenyl diphosphate <=> Dimethylallyl diphosphate (R01123, EC 5.3.3.2). Catalysed by isopentenyl-diphosphate Delta-isomerase: B1A86_00010505.

## Deoxyribonucleotide biosynthesis, ADP/GDP/CDP/UDP => dATP/dGTP/dCTP/dUTP (module M00053, complete in this genome)
Step 1: ADP <=> dADP. dADP + Thioredoxin disulfide + H2O <=> Thioredoxin + ADP (R02017, EC 1.17.4.1). Catalysed by ribonucleoside-diphosphate reductase alpha chain: nrdE (B1A86_00005125); ribonucleoside-diphosphate reductase beta chain: nrdF (B1A86_00005130).
Step 2: dADP <=> dATP. ATP + dADP <=> ADP + dATP (R01137, EC 2.7.4.6). Catalysed by nucleoside-diphosphate kinase: B1A86_00004980.
Step 3: New starting compound: GDP <=> dGDP. dGDP + Thioredoxin disulfide + H2O <=> GDP + Thioredoxin (R02019, EC 1.17.4.1). Catalysed by ribonucleoside-diphosphate reductase alpha chain: nrdE; ribonucleoside-diphosphate reductase beta chain: nrdF.
Step 4: dGDP <=> dGTP. ATP + dGDP <=> ADP + dGTP (R01857, EC 2.7.4.6). Catalysed by nucleoside-diphosphate kinase: B1A86_00004980.
Step 5: New starting compound: CDP <=> dCDP. dCDP + Thioredoxin disulfide + H2O <=> Thioredoxin + CDP (R02024, EC 1.17.4.1). Catalysed by ribonucleoside-diphosphate reductase alpha chain: nrdE; ribonucleoside-diphosphate reductase beta chain: nrdF.
Step 6: dCDP <=> dCTP. ATP + dCDP <=> ADP + dCTP (R02326, EC 2.7.4.6). Catalysed by nucleoside-diphosphate kinase: B1A86_00004980.
Step 7: New starting compound: UDP <=> dUDP. dUDP + Thioredoxin disulfide + H2O <=> Thioredoxin + UDP (R02018, EC 1.17.4.1). Catalysed by ribonucleoside-diphosphate reductase alpha chain: nrdE; ribonucleoside-diphosphate reductase beta chain: nrdF.
Step 8: dUDP <=> dUTP. ATP + dUDP <=> ADP + dUTP (R02331, EC 2.7.4.6). Catalysed by nucleoside-diphosphate kinase: B1A86_00004980.

## Siroheme biosynthesis, glutamyl-tRNA => siroheme (module M00846, complete in this genome)
Step 1: L-Glutamyl-tRNA(Glu) <=> (S)-4-Amino-5-oxopentanoate. L-Glutamyl-tRNA(Glu) + NADPH + H+ <=> (S)-4-Amino-5-oxopentanoate + tRNA(Glu) + NADP+ (R04109, EC 1.2.1.70). Catalysed by glutamyl-tRNA reductase: B1A86_00007650.
Step 2: (S)-4-Amino-5-oxopentanoate <=> 5-Aminolevulinate. 5-Aminolevulinate <=> (S)-4-Amino-5-oxopentanoate (R02272, EC 5.4.3.8). Catalysed by glutamate-1-semialdehyde 2,1-aminomutase: hemL (B1A86_00007595).
Step 3: 5-Aminolevulinate <=> Porphobilinogen. 2 5-Aminolevulinate <=> Porphobilinogen + 2 H2O (R00036, EC 4.2.1.24). Catalysed by porphobilinogen synthase: hemB (B1A86_00007600).
Step 4: Porphobilinogen <=> Hydroxymethylbilane. 4 Porphobilinogen + H2O <=> Hydroxymethylbilane + 4 Ammonia (R00084, EC 2.5.1.61). Catalysed by hydroxymethylbilane synthase: hemC (B1A86_00007625).
Step 5: Hydroxymethylbilane <=> Uroporphyrinogen III. Hydroxymethylbilane <=> Uroporphyrinogen III + H2O (R03165, EC 4.2.1.75). Catalysed by uroporphyrinogen-III synthase: B1A86_00007620.
Step 6: Uroporphyrinogen III <=> Precorrin 2. 2 S-Adenosyl-L-methionine + Uroporphyrinogen III <=> 2 S-Adenosyl-L-homocysteine + Precorrin 2 (R03194, EC 2.1.1.107). Catalysed by uroporphyrin-III C-methyltransferase / precorrin-2 dehydrogenase / sirohydrochlorin ferrochelatase: cobA (B1A86_00004950).
Step 7: Precorrin 2 <=> Sirohydrochlorin. Precorrin 2 + NAD+ <=> Sirohydrochlorin + NADH + H+ (R03947, EC 1.3.1.76). Catalysed by uroporphyrin-III C-methyltransferase / precorrin-2 dehydrogenase / sirohydrochlorin ferrochelatase: cobA.
Step 8: Sirohydrochlorin <=> Siroheme. Siroheme + 2 H+ <=> Fe2+ + Sirohydrochlorin (R02864, EC 4.99.1.4). Catalysed by uroporphyrin-III C-methyltransferase / precorrin-2 dehydrogenase / sirohydrochlorin ferrochelatase: cobA.

## Methylcitrate cycle (module M00982, complete in this genome)
Step 1: Oxaloacetate + Propanoyl-CoA <=> 2-Methylcitrate. 2-Methylcitrate + CoA <=> Propanoyl-CoA + Oxaloacetate + H2O (R00931, EC 2.3.3.5). Catalysed by 2-methylcitrate synthase: B1A86_00007065.
Step 2: 2-Methylcitrate <=> 2-Methyl-trans-aconitate. Reaction R11263. No gene is listed for this step.
Step 3: 2-Methyl-trans-aconitate <=> (Z)-But-2-ene-1,2,3-tricarboxylate. Reaction R11264. No gene is listed for this step.
- Alternative to steps 2-3: 2-Methylcitrate <=> (Z)-But-2-ene-1,2,3-tricarboxylate. 2-Methylcitrate <=> (Z)-But-2-ene-1,2,3-tricarboxylate + H2O (R04424, EC 4.2.1.79). Catalysed by 2-methylcitrate dehydratase: B1A86_00007055.
Step 4: (Z)-But-2-ene-1,2,3-tricarboxylate <=> (2S,3R)-3-Hydroxybutane-1,2,3-tricarboxylate. (2S,3R)-3-Hydroxybutane-1,2,3-tricarboxylate <=> (Z)-But-2-ene-1,2,3-tricarboxylate + H2O (R04425, EC 4.2.1.99). Catalysed by aconitate hydratase A / 2-methylisocitrate dehydratase: acnA.
Step 5: (2S,3R)-3-Hydroxybutane-1,2,3-tricarboxylate <=> Succinate. (2S,3R)-3-Hydroxybutane-1,2,3-tricarboxylate <=> Pyruvate + Succinate (R00409, EC 4.1.3.30). Catalysed by isocitrate/methylisocitrate lyase: aceA (B1A86_00000735); methylisocitrate lyase: prpB (B1A86_00007060).
Step 6: Succinate <=> Fumarate. Reaction R02164 (B1A86_00002160, B1A86_00002155, sdhC, B1A86_00002165), as in step 8 of module M00009.
Step 7: Fumarate <=> (S)-Malate. Reaction R01082 (B1A86_00002340), as in step 9 of module M00009.
Step 8: (S)-Malate <=> Oxaloacetate. Reaction R00342 (B1A86_00000215), as in step 10 of module M00009. Alternatively: Reaction R00361 (B1A86_00004105), as in step 10 of module M00009.

## UDP-MurNAc biosynthesis, Fru-6P => UDP-MurNAc (module M00995, complete in this genome)
Step 1: D-Fructose 6-phosphate <=> D-Glucosamine 6-phosphate. L-Glutamine + D-Fructose 6-phosphate <=> L-Glutamate + D-Glucosamine 6-phosphate (R00768, EC 2.6.1.16). Catalysed by glutamine---fructose-6-phosphate transaminase (isomerizing): glmS (B1A86_00008380).
Step 2: D-Glucosamine 6-phosphate <=> alpha-D-Glucosamine 1-phosphate. alpha-D-Glucosamine 1-phosphate <=> D-Glucosamine 6-phosphate (R02060, EC 5.4.2.10). Catalysed by phosphoglucosamine mutase: B1A86_00008410.
Step 3: alpha-D-Glucosamine 1-phosphate <=> N-Acetyl-alpha-D-glucosamine 1-phosphate. Acetyl-CoA + alpha-D-Glucosamine 1-phosphate <=> CoA + N-Acetyl-alpha-D-glucosamine 1-phosphate (R05332, EC 2.3.1.157). Catalysed by bifunctional UDP-N-acetylglucosamine pyrophosphorylase / glucosamine-1-phosphate N-acetyltransferase: glmU (B1A86_00002475).
Step 4: N-Acetyl-alpha-D-glucosamine 1-phosphate <=> UDP-N-acetyl-alpha-D-glucosamine. UTP + N-Acetyl-alpha-D-glucosamine 1-phosphate <=> Diphosphate + UDP-N-acetyl-alpha-D-glucosamine (R00416, EC 2.7.7.23). Catalysed by bifunctional UDP-N-acetylglucosamine pyrophosphorylase / glucosamine-1-phosphate N-acetyltransferase: glmU.
Step 5: UDP-N-acetyl-alpha-D-glucosamine <=> UDP-N-acetyl-3-(1-carboxyvinyl)-D-glucosamine. Phosphoenolpyruvate + UDP-N-acetyl-alpha-D-glucosamine <=> UDP-N-acetyl-3-(1-carboxyvinyl)-D-glucosamine + Orthophosphate (R00660, EC 2.5.1.7). Catalysed by UDP-N-acetylglucosamine 1-carboxyvinyltransferase: murA (B1A86_00004310).
Step 6: UDP-N-acetyl-3-(1-carboxyvinyl)-D-glucosamine <=> UDP-N-acetylmuramate. UDP-N-acetylmuramate + NAD+ <=> UDP-N-acetyl-3-(1-carboxyvinyl)-D-glucosamine + NADH + H+ (R03191, EC 1.3.1.98). Catalysed by UDP-N-acetylmuramate dehydrogenase: B1A86_00008735. Alternatively: UDP-N-acetylmuramate + NADP+ <=> UDP-N-acetyl-3-(1-carboxyvinyl)-D-glucosamine + NADPH + H+ (R03192, EC 1.3.1.98). Catalysed by UDP-N-acetylmuramate dehydrogenase: B1A86_00008735.

## Glyoxylate cycle (module M00012, complete in this genome)
Step 1: Acetyl-CoA + Oxaloacetate <=> Citrate. Reaction R00351 (B1A86_00007775, B1A86_00007065), as in step 1 of module M00009.
Step 2: Citrate <=> cis-Aconitate. Reaction R01325 (acnA), as in step 2 of module M00009.
Step 3: cis-Aconitate <=> Isocitrate. Reaction R01900 (acnA), as in step 2 of module M00009.
Step 4: Isocitrate <=> Glyoxylate. Isocitrate <=> Succinate + Glyoxylate (R00479, EC 4.1.3.1). Catalysed by isocitrate/methylisocitrate lyase: aceA.
Step 5: Acetyl-CoA + Glyoxylate <=> (S)-Malate. (S)-Malate + CoA <=> Acetyl-CoA + H2O + Glyoxylate (R00472, EC 2.3.3.9). Catalysed by malate synthase: aceB (B1A86_00000740).
Step 6: (S)-Malate <=> Oxaloacetate. Reaction R00342 (B1A86_00000215), as in step 10 of module M00009.

## Threonine biosynthesis, aspartate => homoserine => threonine (module M00018, complete in this genome)
Step 1: L-Aspartate <=> 4-Phospho-L-aspartate. Reaction R00480 (B1A86_00001095), as in step 1 of module M00016.
Step 2: 4-Phospho-L-aspartate <=> L-Aspartate 4-semialdehyde. Reaction R02291 (asd), as in step 2 of module M00016.
Step 3: L-Aspartate 4-semialdehyde <=> L-Homoserine. L-Homoserine + NAD+ <=> L-Aspartate 4-semialdehyde + NADH + H+ (R01773, EC 1.1.1.3). Catalysed by homoserine dehydrogenase: B1A86_00003905. Alternatively: L-Homoserine + NADP+ <=> L-Aspartate 4-semialdehyde + NADPH + H+ (R01775, EC 1.1.1.3). Catalysed by homoserine dehydrogenase: B1A86_00003905.
Step 4: L-Homoserine <=> O-Phospho-L-homoserine. ATP + L-Homoserine <=> ADP + O-Phospho-L-homoserine (R01771, EC 2.7.1.39). Catalysed by homoserine kinase: B1A86_00003915.
Step 5: O-Phospho-L-homoserine <=> L-Threonine. O-Phospho-L-homoserine + H2O <=> L-Threonine + Orthophosphate (R01466, EC 4.2.3.1). Catalysed by threonine synthase: B1A86_00003910.

## Pyrimidine deoxyribonucleotide biosynthesis, UDP => dTTP (module M00938, complete in this genome)
Step 1: UDP <=> dUDP. Reaction R02018 (nrdE, nrdF), as in step 7 of module M00053.
Step 2: dUDP <=> dUTP. Reaction R02331 (B1A86_00004980), as in step 8 of module M00053.
Step 3: dUTP <=> dUMP. dUTP + H2O <=> dUMP + Diphosphate (R02100, EC 3.6.1.23). Catalysed by dUTP diphosphatase: B1A86_00006505.
Step 4: dUMP <=> dTMP. dUMP + 5,10-Methylenetetrahydrofolate <=> Dihydrofolate + dTMP (R02101, EC 2.1.1.45). Catalysed by thymidylate synthase: B1A86_00008715.
Step 5: dTMP <=> dTDP. ATP + dTMP <=> ADP + dTDP (R02094, EC 2.7.4.9). Catalysed by dTMP kinase: B1A86_00001555.
Step 6: dTDP <=> dTTP. ATP + dTDP <=> ADP + dTTP (R02093, EC 2.7.4.6). Catalysed by nucleoside-diphosphate kinase: B1A86_00004980.

## Ornithine biosynthesis, glutamate => ornithine (module M00028, complete in this genome)
Step 1: L-Glutamate <=> N-Acetyl-L-glutamate. Acetyl-CoA + L-Glutamate <=> CoA + N-Acetyl-L-glutamate (R00259, EC 2.3.1.1). Catalysed by amino-acid N-acetyltransferase: B1A86_00000505; glutamate N-acetyltransferase / amino-acid N-acetyltransferase: argJ (B1A86_00007170).
Step 2: N-Acetyl-L-glutamate <=> N-Acetyl-L-glutamate 5-phosphate. ATP + N-Acetyl-L-glutamate <=> ADP + N-Acetyl-L-glutamate 5-phosphate (R02649, EC 2.7.2.8). Catalysed by acetylglutamate kinase: argB (B1A86_00007165).
Step 3: N-Acetyl-L-glutamate 5-phosphate <=> N-Acetyl-L-glutamate 5-semialdehyde. N-Acetyl-L-glutamate 5-semialdehyde + Orthophosphate + NADP+ <=> N-Acetyl-L-glutamate 5-phosphate + NADPH + H+ (R03443, EC 1.2.1.38). Catalysed by N-acetyl-gamma-glutamyl-phosphate reductase: B1A86_00007175.
Step 4: N-Acetyl-L-glutamate 5-semialdehyde <=> N-Acetylornithine. N-Acetylornithine + 2-Oxoglutarate <=> N-Acetyl-L-glutamate 5-semialdehyde + L-Glutamate (R02283, EC 2.6.1.11). Catalysed by acetylornithine/N-succinyldiaminopimelate aminotransferase: B1A86_00007160.
Step 5: N-Acetylornithine <=> L-Ornithine. N-Acetylornithine + L-Glutamate <=> L-Ornithine + N-Acetyl-L-glutamate (R02282, EC 2.3.1.35). Catalysed by glutamate N-acetyltransferase / amino-acid N-acetyltransferase: argJ.

## Guanine ribonucleotide biosynthesis, IMP => GDP,GTP (module M00050, complete in this genome)
Step 1: IMP <=> Xanthosine 5'-phosphate. IMP + NAD+ + H2O <=> Xanthosine 5'-phosphate + NADH + H+ (R01130, EC 1.1.1.205). Catalysed by IMP dehydrogenase: B1A86_00008240, guaB (B1A86_00008245).
Step 2: Xanthosine 5'-phosphate <=> GMP. ATP + Xanthosine 5'-phosphate + Ammonia <=> AMP + Diphosphate + GMP (R01230, EC 6.3.5.2). Catalysed by GMP synthase (glutamine-hydrolysing): B1A86_00001355, guaA (B1A86_00008225). Alternatively: ATP + Xanthosine 5'-phosphate + L-Glutamine + H2O <=> AMP + Diphosphate + GMP + L-Glutamate (R01231, EC 6.3.5.2). Catalysed by GMP synthase (glutamine-hydrolysing): B1A86_00001355, guaA.
Step 3: GMP <=> GDP. ATP + GMP <=> ADP + GDP (R00332, EC 2.7.4.8). Catalysed by guanylate kinase: B1A86_00006180.
Step 4: GDP <=> GTP. ATP + GDP <=> ADP + GTP (R00330, EC 2.7.4.6). Catalysed by nucleoside-diphosphate kinase: B1A86_00004980.

## Pyrimidine ribonucleotide biosynthesis, UMP => UDP/UTP,CDP/CTP (module M00052, complete in this genome)
Step 1: UMP <=> UDP. ATP + UMP <=> ADP + UDP (R00158, EC 2.7.4.22). Catalysed by uridylate kinase: B1A86_00003270.
Step 2: UDP <=> UTP. ATP + UDP <=> ADP + UTP (R00156, EC 2.7.4.6). Catalysed by nucleoside-diphosphate kinase: B1A86_00004980.
Step 3: UTP <=> CTP. ATP + UTP + Ammonia <=> ADP + Orthophosphate + CTP (R00571, EC 6.3.4.2). Catalysed by CTP synthase: B1A86_00007070. Alternatively: ATP + UTP + L-Glutamine + H2O <=> ADP + Orthophosphate + CTP + L-Glutamate (R00573, EC 6.3.4.2). Catalysed by CTP synthase: B1A86_00007070.
Step 4: CTP <=> CDP. ATP + CDP <=> ADP + CTP (R00570, EC 2.7.4.6). Catalysed by nucleoside-diphosphate kinase: B1A86_00004980.

## Pentose phosphate pathway, non-oxidative phase, fructose-6P => ribose-5P (module M00007, complete in this genome)
Step 1: D-Fructose 6-phosphate + D-Glyceraldehyde 3-phosphate <=> D-Erythrose 4-phosphate + D-Xylulose 5-phosphate (R01067, EC 2.2.1.1). Catalysed by transketolase: B1A86_00005645.
Step 2: D-Erythrose 4-phosphate + D-Fructose 6-phosphate <=> Sedoheptulose 7-phosphate + D-Glyceraldehyde 3-phosphate. Sedoheptulose 7-phosphate + D-Glyceraldehyde 3-phosphate <=> D-Erythrose 4-phosphate + D-Fructose 6-phosphate (R08575, EC 2.2.1.2). Catalysed by transaldolase: tal (B1A86_00005640).
Step 3: Sedoheptulose 7-phosphate + D-Glyceraldehyde 3-phosphate <=> D-Ribose 5-phosphate + D-Xylulose 5-phosphate (R01641, EC 2.2.1.1). Catalysed by transketolase: B1A86_00005645.
Step 4: D-Xylulose 5-phosphate <=> D-Ribulose 5-phosphate. D-Ribulose 5-phosphate <=> D-Xylulose 5-phosphate (R01529, EC 5.1.3.1). Catalysed by ribulose-phosphate 3-epimerase: rpe (B1A86_00005295).
Step 5: D-Ribulose 5-phosphate <=> D-Ribose 5-phosphate. D-Ribose 5-phosphate <=> D-Ribulose 5-phosphate (R01056, EC 5.3.1.6). Catalysed by ribose 5-phosphate isomerase B: B1A86_00004850.

## Coenzyme A biosynthesis, pantothenate => CoA (module M00120, complete in this genome)
Step 1: Pantothenate <=> D-4'-Phosphopantothenate. ATP + Pantothenate <=> ADP + D-4'-Phosphopantothenate (R03018, EC 2.7.1.33). Catalysed by type I pantothenate kinase: B1A86_00008390.
Step 2: D-4'-Phosphopantothenate <=> (R)-4'-Phosphopantothenoyl-L-cysteine. CTP + D-4'-Phosphopantothenate + L-Cysteine <=> CMP + Diphosphate + (R)-4'-Phosphopantothenoyl-L-cysteine (R04231, EC 6.3.2.5). Catalysed by phosphopantothenoylcysteine decarboxylase / phosphopantothenate---cysteine ligase: coaBC (B1A86_00006170).
Step 3: (R)-4'-Phosphopantothenoyl-L-cysteine <=> Pantetheine 4'-phosphate. (R)-4'-Phosphopantothenoyl-L-cysteine <=> Pantetheine 4'-phosphate + CO2 (R03269, EC 4.1.1.36). Catalysed by phosphopantothenoylcysteine decarboxylase / phosphopantothenate---cysteine ligase: coaBC.
Step 4: Pantetheine 4'-phosphate <=> Dephospho-CoA. ATP + Pantetheine 4'-phosphate <=> Diphosphate + Dephospho-CoA (R03035, EC 2.7.7.3). Catalysed by pantetheine-phosphate adenylyltransferase: coaD (B1A86_00004360).
Step 5: Dephospho-CoA <=> CoA. ATP + Dephospho-CoA <=> ADP + CoA (R00130, EC 2.7.1.24). Catalysed by dephospho-CoA kinase: B1A86_00005520.

## Adenine ribonucleotide biosynthesis, IMP => ADP,ATP (module M00049, complete in this genome)
Step 1: IMP <=> N6-(1,2-Dicarboxyethyl)-AMP. GTP + IMP + L-Aspartate <=> GDP + Orthophosphate + N6-(1,2-Dicarboxyethyl)-AMP (R01135, EC 6.3.4.4). Catalysed by adenylosuccinate synthase: B1A86_00000885.
Step 2: N6-(1,2-Dicarboxyethyl)-AMP <=> AMP. N6-(1,2-Dicarboxyethyl)-AMP <=> Fumarate + AMP (R01083, EC 4.3.2.2). Catalysed by adenylosuccinate lyase: purB.
Step 3: AMP <=> ADP. ATP + AMP <=> 2 ADP (R00127, EC 2.7.4.3). Catalysed by adenylate kinase: B1A86_00008475.
Step 4: ADP <=> ATP. ATP + NDP <=> ADP + Nucleoside triphosphate (R00331, EC 2.7.4.6). Catalysed by nucleoside-diphosphate kinase: B1A86_00004980.

## Histidine degradation, histidine => N-formiminoglutamate => glutamate (module M00045, complete in this genome)
Step 1: L-Histidine <=> Urocanate. L-Histidine <=> Urocanate + Ammonia (R01168, EC 4.3.1.3). Catalysed by histidine ammonia-lyase: hutH (B1A86_00000925).
Step 2: Urocanate <=> 4-Imidazolone-5-propanoate. 4-Imidazolone-5-propanoate <=> Urocanate + H2O (R02914, EC 4.2.1.49). Catalysed by urocanate hydratase: B1A86_00000910.
Step 3: 4-Imidazolone-5-propanoate <=> N-Formimino-L-glutamate. 4-Imidazolone-5-propanoate + H2O <=> N-Formimino-L-glutamate (R02288, EC 3.5.2.7). Catalysed by imidazolonepropionase: B1A86_00000920.
Step 4: N-Formimino-L-glutamate <=> N-Formyl-L-glutamate. Reaction R02286. No gene is listed for this step.
Step 5: N-Formyl-L-glutamate <=> L-Glutamate. Reaction R00525. No gene is listed for this step.
- Alternative to steps 4-5: N-Formimino-L-glutamate <=> L-Glutamate. N-Formimino-L-glutamate + H2O <=> L-Glutamate + Formamide (R02285, EC 3.5.3.8). Catalysed by formiminoglutamase: hutG (B1A86_00000950).

## Glycine cleavage system (module M00621, complete in this genome)
Step 1: Glycine + Lipoylprotein <=> [Protein]-S8-aminomethyldihydrolipoyllysine + CO2 (R03425, EC 1.4.4.2). Catalysed by glycine cleavage system P protein (glycine dehydrogenase): gcvP (B1A86_00001260).
Step 2: [Protein]-S8-aminomethyldihydrolipoyllysine + Tetrahydrofolate <=> Dihydrolipoylprotein + 5,10-Methylenetetrahydrofolate + Ammonia (R04125, EC 2.1.2.10). Catalysed by glycine cleavage system T protein (aminomethyltransferase): gcvT (B1A86_00001265).
Step 3: Dihydrolipoylprotein <=> Lipoylprotein. Dihydrolipoylprotein + NAD+ <=> Lipoylprotein + NADH + H+ (R03815, EC 1.8.1.4). Catalysed by dihydrolipoyl dehydrogenase: lpdA.
Step 4: From the substrate of step 2: Glycine + Tetrahydrofolate <=> Ammonia + 5,10-Methylenetetrahydrofolate. Glycine + Tetrahydrofolate + NAD+ <=> 5,10-Methylenetetrahydrofolate + Ammonia + CO2 + NADH + H+ (R01221, EC 1.4.1.27). Catalysed by glycine cleavage system P protein (glycine dehydrogenase): gcvP; dihydrolipoyl dehydrogenase: lpdA; glycine cleavage system T protein (aminomethyltransferase): gcvT; glycine cleavage system H protein: gcvH (B1A86_00006890).

## Leucine biosynthesis, 2-oxoisovalerate => 2-oxoisocaproate (module M00432, complete in this genome)
Step 1: 3-Methyl-2-oxobutanoic acid + Acetyl-CoA <=> alpha-Isopropylmalate. alpha-Isopropylmalate + CoA <=> Acetyl-CoA + 3-Methyl-2-oxobutanoic acid + H2O (R01213, EC 2.3.3.13). Catalysed by 2-isopropylmalate synthase: leuA (B1A86_00006055).
Step 2: alpha-Isopropylmalate => (2R,3S)-3-Isopropylmalate. alpha-Isopropylmalate <=> 2-Isopropylmaleate + H2O (R03968, EC 4.2.1.33). Catalysed by 3-isopropylmalate/(R)-2-methylmalate dehydratase large subunit: leuC (B1A86_00004300); 3-isopropylmalate/(R)-2-methylmalate dehydratase small subunit: leuD (B1A86_00004305). Then: (2R,3S)-3-Isopropylmalate <=> 2-Isopropylmaleate + H2O (R04001, EC 4.2.1.33). Catalysed by 3-isopropylmalate/(R)-2-methylmalate dehydratase large subunit: leuC; 3-isopropylmalate/(R)-2-methylmalate dehydratase small subunit: leuD.
Step 3: (2R,3S)-3-Isopropylmalate <=> 4-Methyl-2-oxopentanoate. (2R,3S)-3-Isopropylmalate + NAD+ <=> (2S)-2-Isopropyl-3-oxosuccinate + NADH + H+ (R04426, EC 1.1.1.85). Catalysed by 3-isopropylmalate dehydrogenase: B1A86_00004225. Then: 4-Methyl-2-oxopentanoate + CO2 <=> (2S)-2-Isopropyl-3-oxosuccinate (R01652). Non-enzymatic.

## dTDP-L-Rha biosynthesis, Glc-1P => dTDP-L-Rha (module M00793, complete in this genome)
Step 1: D-Glucose 1-phosphate <=> dTDP-glucose. dTTP + D-Glucose 1-phosphate <=> Diphosphate + dTDP-glucose (R02328, EC 2.7.7.24). Catalysed by glucose-1-phosphate thymidylyltransferase: rfbA (B1A86_00002570).
Step 2: dTDP-glucose <=> dTDP-4-oxo-6-deoxy-D-glucose. dTDP-glucose <=> dTDP-4-oxo-6-deoxy-D-glucose + H2O (R06513, EC 4.2.1.46). Catalysed by dTDP-glucose 4,6-dehydratase: rfbB (B1A86_00002595).
Step 3: dTDP-4-oxo-6-deoxy-D-glucose <=> dTDP-4-dehydro-beta-L-rhamnose (R06514, EC 5.1.3.13). Catalysed by dTDP-4-dehydrorhamnose 3,5-epimerase/reductase: B1A86_00002600.
Step 4: dTDP-4-dehydro-beta-L-rhamnose <=> dTDP-L-rhamnose. dTDP-L-rhamnose + NADP+ <=> dTDP-4-dehydro-beta-L-rhamnose + NADPH + H+ (R02777, EC 1.1.1.133). Catalysed by dTDP-4-dehydrorhamnose 3,5-epimerase/reductase: B1A86_00002600.

## Lipoic acid biosynthesis, plants and bacteria, octanoyl-ACP => dihydrolipoyl-E2/H (module M00881, complete in this genome)
Step 1: Octanoyl-[acp] <=> [Lipoyl-carrier protein E2]-N6-octanoyl-L-lysine. Octanoyl-[acp] + Lipoyl-carrier protein E2 <=> [Lipoyl-carrier protein E2]-N6-octanoyl-L-lysine + Acyl-carrier protein (R12427, EC 2.3.1.181). Catalysed by lipoyl(octanoyl) transferase: lipB (B1A86_00006635).
Step 2: [Lipoyl-carrier protein E2]-N6-octanoyl-L-lysine <=> Enzyme N6-(dihydrolipoyl)lysine. [Lipoyl-carrier protein E2]-N6-octanoyl-L-lysine + [Fe-S] cluster scaffold protein carrying a [4Fe-4S]2+ cluster + 2 S-Adenosyl-L-methionine + 2 Reduced [2Fe-2S] ferredoxin + 8 H+ <=> Enzyme N6-(dihydrolipoyl)lysine + [Fe-S] cluster scaffold protein + 2 Hydrogen sulfide + 4 Fe2+ + 2 L-Methionine + 2 5'-Deoxyadenosine + 2 Oxidized [2Fe-2S] ferredoxin (R12423, EC 2.8.1.8). Catalysed by lipoyl synthase: lipA (B1A86_00006640).
Step 3: From the substrate of step 1: Octanoyl-[acp] <=> [Glycine cleavage system H]-N6-octanoyl-L-lysine. Octanoyl-[acp] + Glycine cleavage system H <=> [Glycine cleavage system H]-N6-octanoyl-L-lysine + Acyl-carrier protein (R12428, EC 2.3.1.181). Catalysed by lipoyl(octanoyl) transferase: lipB.
Step 4: [Glycine cleavage system H]-N6-octanoyl-L-lysine <=> Dihydrolipoylprotein. [Glycine cleavage system H]-N6-octanoyl-L-lysine + [Fe-S] cluster scaffold protein carrying a [4Fe-4S]2+ cluster + 2 S-Adenosyl-L-methionine + 2 Reduced [2Fe-2S] ferredoxin + 8 H+ <=> Dihydrolipoylprotein + [Fe-S] cluster scaffold protein + 2 Hydrogen sulfide + 4 Fe2+ + 2 L-Methionine + 2 5'-Deoxyadenosine + 2 Oxidized [2Fe-2S] ferredoxin (R12424, EC 2.8.1.8). Catalysed by lipoyl synthase: lipA.

## Serine biosynthesis, glycerate-3P => serine (module M00020, complete in this genome)
Step 1: 3-Phospho-D-glycerate <=> 3-Phosphonooxypyruvate. 3-Phospho-D-glycerate + NAD+ <=> 3-Phosphonooxypyruvate + NADH + H+ (R01513, EC 1.1.1.95). Catalysed by D-3-phosphoglycerate dehydrogenase / 2-oxoglutarate reductase: B1A86_00004165.
Step 2: 3-Phosphonooxypyruvate <=> O-Phospho-L-serine. O-Phospho-L-serine + 2-Oxoglutarate <=> 3-Phosphonooxypyruvate + L-Glutamate (R04173, EC 2.6.1.52). Catalysed by phosphoserine aminotransferase: B1A86_00001800.
Step 3: O-Phospho-L-serine <=> L-Serine. O-Phospho-L-serine + H2O <=> L-Serine + Orthophosphate (R00582, EC 3.1.3.3). Catalysed by phosphoserine phosphatase: serB (B1A86_00005730); phosphoserine phosphatase: B1A86_00005035.

## C10-C20 isoprenoid biosynthesis, bacteria (module M00364, complete in this genome)
Step 1: Dimethylallyl diphosphate + Isopentenyl diphosphate <=> Geranyl diphosphate. Dimethylallyl diphosphate + Isopentenyl diphosphate <=> Diphosphate + Geranyl diphosphate (R01658, EC 2.5.1.1). Catalysed by geranylgeranyl diphosphate synthase, type I: B1A86_00006820, B1A86_00010495.
Step 2: Geranyl diphosphate + Isopentenyl diphosphate <=> trans,trans-Farnesyl diphosphate. Geranyl diphosphate + Isopentenyl diphosphate <=> Diphosphate + trans,trans-Farnesyl diphosphate (R02003, EC 2.5.1.10). Catalysed by geranylgeranyl diphosphate synthase, type I: B1A86_00006820, B1A86_00010495.
Step 3: trans,trans-Farnesyl diphosphate + Isopentenyl diphosphate <=> Geranylgeranyl diphosphate. trans,trans-Farnesyl diphosphate + Isopentenyl diphosphate <=> Diphosphate + Geranylgeranyl diphosphate (R02061, EC 2.5.1.29). Catalysed by geranylgeranyl diphosphate synthase, type I: B1A86_00006820, B1A86_00010495.

## Proline biosynthesis, glutamate => proline (module M00015, complete in this genome)
Step 1: L-Glutamate <=> L-Glutamyl 5-phosphate. ATP + L-Glutamate <=> ADP + L-Glutamyl 5-phosphate (R00239, EC 2.7.2.11). Catalysed by glutamate 5-kinase: B1A86_00005010.
Step 2: L-Glutamyl 5-phosphate <=> L-Glutamate 5-semialdehyde. L-Glutamate 5-semialdehyde + Orthophosphate + NADP+ <=> L-Glutamyl 5-phosphate + NADPH + H+ (R03313, EC 1.2.1.41). Catalysed by glutamate-5-semialdehyde dehydrogenase: B1A86_00005015.
Step 3: L-Glutamate 5-semialdehyde <=> (S)-1-Pyrroline-5-carboxylate. L-Glutamate 5-semialdehyde <=> (S)-1-Pyrroline-5-carboxylate + H2O (R03314). Non-enzymatic.
Step 4: (S)-1-Pyrroline-5-carboxylate <=> L-Proline. L-Proline + NADP+ <=> (S)-1-Pyrroline-5-carboxylate + NADPH + H+ (R01251, EC 1.5.1.2). Catalysed by pyrroline-5-carboxylate reductase: proC (B1A86_00009050).

## UDP-Glc biosynthesis, Glc => UDP-Glc (module M00549, complete in this genome)
Step 1: alpha-D-Glucose <=> alpha-D-Glucose 6-phosphate. Reaction R02189 (B1A86_00006695), as in step 1 of module M00001.
Step 2: alpha-D-Glucose 6-phosphate <=> D-Glucose 1-phosphate. D-Glucose 1-phosphate <=> alpha-D-Glucose 6-phosphate (R00959, EC 5.4.2.2). Catalysed by phosphoglucomutase: B1A86_00000270.
Step 3: D-Glucose 1-phosphate <=> UDP-glucose. UTP + D-Glucose 1-phosphate <=> Diphosphate + UDP-glucose (R00289, EC 2.7.7.9). Catalysed by UTP--glucose-1-phosphate uridylyltransferase: galU (B1A86_00004365).

## Arginine biosynthesis, ornithine => arginine (module M00844, complete in this genome)
Step 1: Carbamoyl phosphate + L-Ornithine <=> L-Citrulline. Carbamoyl phosphate + L-Ornithine <=> Orthophosphate + L-Citrulline (R01398, EC 2.1.3.3). Catalysed by ornithine carbamoyltransferase: argF (B1A86_00007155).
Step 2: L-Citrulline + L-Aspartate <=> N-(L-Arginino)succinate. ATP + L-Citrulline + L-Aspartate <=> AMP + Diphosphate + N-(L-Arginino)succinate (R01954, EC 6.3.4.5). Catalysed by argininosuccinate synthase: B1A86_00007140.
Step 3: N-(L-Arginino)succinate <=> L-Arginine + Fumarate. N-(L-Arginino)succinate <=> Fumarate + L-Arginine (R01086, EC 4.3.2.1). Catalysed by argininosuccinate lyase: argH (B1A86_00007135).

## GDP-Man biosynthesis, Fru-6P => GDP-Man (module M01000, complete in this genome)
Step 1: D-Fructose 6-phosphate <=> D-Mannose 6-phosphate. D-Mannose 6-phosphate <=> D-Fructose 6-phosphate (R00772, EC 5.3.1.8). Catalysed by mannose-6-phosphate isomerase: manA (B1A86_00002360).
Step 2: D-Mannose 6-phosphate <=> D-Mannose 1-phosphate (R01818, EC 5.4.2.8). Catalysed by phosphomannomutase: B1A86_00001480, B1A86_00002680.
Step 3: D-Mannose 1-phosphate <=> GDP-mannose. GTP + D-Mannose 1-phosphate <=> Diphosphate + GDP-mannose (R00885, EC 2.7.7.13). Catalysed by mannose-1-phosphate guanylyltransferase: B1A86_00002175.

## Cysteine biosynthesis, serine => cysteine (module M00021, complete in this genome)
Step 1: L-Serine <=> O-Acetyl-L-serine. L-Serine + Acetyl-CoA <=> O-Acetyl-L-serine + CoA (R00586, EC 2.3.1.30). Catalysed by serine O-acetyltransferase: cysE (B1A86_00004655).
Step 2: O-Acetyl-L-serine + Hydrogen sulfide <=> L-Cysteine. O-Acetyl-L-serine + Hydrogen sulfide <=> L-Cysteine + Acetate (R00897, EC 2.5.1.47). Catalysed by cysteine synthase: cysK (B1A86_00004660).

## Cysteine biosynthesis, homocysteine + serine => cysteine (module M00338, complete in this genome)
Step 1: L-Serine + L-Homocysteine <=> L-Cystathionine. L-Serine + L-Homocysteine <=> L-Cystathionine + H2O (R01290, EC 4.2.1.22). Catalysed by cystathionine beta-synthase: B1A86_00008785.
Step 2: L-Cystathionine <=> L-Cysteine. L-Cystathionine + H2O <=> L-Cysteine + Ammonia + 2-Oxobutanoate (R01001, EC 4.4.1.1). Catalysed by cystathionine gamma-lyase: B1A86_00011155.

## Phosphate acetyltransferase-acetate kinase pathway, acetyl-CoA => acetate (module M00579, complete in this genome)
Step 1: Acetyl-CoA <=> Acetyl phosphate. Acetyl-CoA + Orthophosphate <=> CoA + Acetyl phosphate (R00230, EC 2.3.1.8). Catalysed by phosphate acetyltransferase: B1A86_00000600.
Step 2: Acetyl phosphate <=> Acetate. ATP + Acetate <=> ADP + Acetyl phosphate (R00315, EC 2.7.2.1). Catalysed by acetate kinase: B1A86_00000595.

## Proline degradation, proline => glutamate (module M00970, complete in this genome)
Step 1: L-Proline <=> (S)-1-Pyrroline-5-carboxylate. L-Proline + Quinone <=> (S)-1-Pyrroline-5-carboxylate + Hydroquinone (R01253, EC 1.5.5.2). Catalysed by RHH-type transcriptional regulator, proline utilization regulon repressor / proline dehydrogenase / delta 1-pyrroline-5-carboxylate dehydrogenase: B1A86_00009625.
Step 2: (S)-1-Pyrroline-5-carboxylate <=> L-Glutamate 5-semialdehyde. L-Glutamate 5-semialdehyde <=> (S)-1-Pyrroline-5-carboxylate + H2O (R03314). Non-enzymatic.
Step 3: L-Glutamate 5-semialdehyde <=> L-Glutamate. L-Glutamate 5-semialdehyde + NADP+ + H2O <=> L-Glutamate + NADPH + H+ (R13148, EC 1.2.1.88). Catalysed by RHH-type transcriptional regulator, proline utilization regulon repressor / proline dehydrogenase / delta 1-pyrroline-5-carboxylate dehydrogenase: B1A86_00009625.

## UDP-ManNAcA biosynthesis, UDP-GlcNAc => UDP-ManNAcA (module M01014, complete in this genome)
Step 1: UDP-N-acetyl-alpha-D-glucosamine <=> UDP-N-acetyl-D-mannosamine (R00420, EC 5.1.3.14). Catalysed by UDP-N-acetylglucosamine 2-epimerase (non-hydrolysing): B1A86_00004470.
Step 2: UDP-N-acetyl-D-mannosamine <=> UDP-N-acetyl-D-mannosaminouronate. UDP-N-acetyl-D-mannosamine + 2 NAD+ + H2O <=> UDP-N-acetyl-D-mannosaminouronate + 2 NADH + 2 H+ (R03317, EC 1.1.1.336). Catalysed by UDP-N-acetyl-D-mannosaminuronic acid dehydrogenase: wecC (B1A86_00004410).

## Pentose phosphate pathway (Pentose phosphate cycle) (module M00004, partly present)
Step 1: beta-D-Glucose 6-phosphate <=> D-Glucono-1,5-lactone 6-phosphate. beta-D-Glucose 6-phosphate + NADP+ <=> D-Glucono-1,5-lactone 6-phosphate + NADPH + H+ (R02736, EC 1.1.1.363, 1.1.1.49). Catalysed by glucose-6-phosphate 1-dehydrogenase: B1A86_00005630. Alternatively: beta-D-Glucose 6-phosphate + NAD+ <=> D-Glucono-1,5-lactone 6-phosphate + NADH + H+ (R10907, EC 1.1.1.363). Catalysed by glucose-6-phosphate 1-dehydrogenase: B1A86_00005630.
Step 2: D-Glucono-1,5-lactone 6-phosphate <=> 6-Phospho-D-gluconate. Reaction R02035. No gene is listed for this step.
Step 3: 6-Phospho-D-gluconate <=> D-Ribulose 5-phosphate. 6-Phospho-D-gluconate + NADP+ <=> D-Ribulose 5-phosphate + CO2 + NADPH + H+ (R01528, EC 1.1.1.44). Catalysed by 6-phosphogluconate dehydrogenase: gndA (B1A86_00004650). Alternatively: 6-Phospho-D-gluconate + NAD+ <=> D-Ribulose 5-phosphate + CO2 + NADH + H+ (R10221, EC 1.1.1.343). Catalysed by 6-phosphogluconate dehydrogenase: gndA.
Step 4: D-Ribulose 5-phosphate <=> D-Xylulose 5-phosphate. Reaction R01529 (rpe), as in step 4 of module M00007.
